filtered-Reactions.tbl (DriesClose/Validation-PaRMMoSaHN): Bifidobacterium shunt
Organism: an organism or community that the file does not name
36 reactions and 18 genes.

1. ATP:D-glucose 6-phosphotransferase, EC 2.7.1.1, 2.7.1.2
   D-Glucose + ATP → H+ + ADP + D-glucose-6-phosphate  (cytosol)
   Genes: MAHDIM_11645

2. D-glucose-6-phosphate aldose-ketose-isomerase, EC 5.3.1.9
   D-glucose-6-phosphate ⇌ D-fructose-6-phosphate  (cytosol)
   Genes: MAHDIM_12300

3. D-Fructose 6-phosphate:D-glyceraldehyde-3-phosphate glycolaldehyde transferase, EC 2.2.1.1
   D-fructose-6-phosphate + Glyceraldehyde3-phosphate ⇌ D-Xylulose5-phosphate + D-Erythrose4-phosphate  (cytosol)
   Genes: MAHDIM_09155

4. D-Ribulose-5-phosphate 3-epimerase, EC 5.1.3.1
   D-Ribulose5-phosphate ⇌ D-Xylulose5-phosphate  (cytosol)
   Genes: MAHDIM_11200

5. D-Xylulose 5-phosphate D-glyceraldehyde-3-phosphate-lyase (adding phosphate; acetyl-phosphate-forming), EC 4.1.2.9
   Phosphate + D-Xylulose5-phosphate → H2O + Acetylphosphate + Glyceraldehyde3-phosphate  (cytosol)
   Genes: MAHDIM_08150

6. D-Glyceraldehyde-3-phosphate:NAD+ oxidoreductase(phosphorylating), EC 1.2.1.12
   Phosphate + NAD + Glyceraldehyde3-phosphate ⇌ H+ + NADH + 1,3-Bisphospho-D-glycerate  (cytosol)
   Genes: MAHDIM_03160 or MAHDIM_12715

7. ATP:3-phospho-D-glycerate 1-phosphotransferase, EC 2.7.2.3
   ATP + 3-Phosphoglycerate ⇌ ADP + 1,3-Bisphospho-D-glycerate  (cytosol)
   Genes: MAHDIM_01840

8. Sedoheptulose-7-phosphate:D-glyceraldehyde-3-phosphate glycolaldehyde transferase, EC 2.2.1.1
   Glyceraldehyde3-phosphate + Sedoheptulose7-phosphate ⇌ ribose-5-phosphate + D-Xylulose5-phosphate  (cytosol)
   Genes: MAHDIM_09155

9. D-ribose-5-phosphate aldose-ketose-isomerase, EC 5.3.1.6
   ribose-5-phosphate ⇌ D-Ribulose5-phosphate  (cytosol)
   Genes: MAHDIM_12650

10. D-ribose-5-phosphate aldose-ketose-isomerase, EC 5.3.1.6
   alpha-D-Ribose 5-phosphate ⇌ D-Ribulose5-phosphate  (cytosol)
   Genes: MAHDIM_12650

11. sedoheptulose-7-phosphate:D-glyceraldehyde-3-phosphate glycolaldehydetransferase, EC 2.2.1.1
   ribose-5-phosphate + Aminofructose 6-phosphate ⇌ Sedoheptulose7-phosphate + Iminoerythrose 4-phosphate  (cytosol)
   Genes: MAHDIM_09155

12. D-Sedoheptulose-7-phosphate:thiamin diphosphate glycolaldehydetransferase, EC 2.2.1.1
   TPP + Sedoheptulose7-phosphate ⇌ ribose-5-phosphate + 2-(1,2-Dihydroxyethyl)-TPP  (cytosol)
   Genes: MAHDIM_09155

13. D-xylulose-5-phosphate:thiamin diphosphate glycolaldehydetransferase, EC 2.2.1.1
   TPP + D-Xylulose5-phosphate ⇌ Glyceraldehyde3-phosphate + 2-(1,2-Dihydroxyethyl)-TPP  (cytosol)
   Genes: MAHDIM_09155

14. Sedoheptulose-7-phosphate:D-glyceraldehyde-3-phosphate glycolaldehyde transferase, EC 2.2.1.1
   Glyceraldehyde3-phosphate + Sedoheptulose7-phosphate ⇌ D-Xylulose5-phosphate + alpha-D-Ribose 5-phosphate  (cytosol)
   Genes: MAHDIM_09155

15. beta-D-Fructose 6-phosphate:D-glyceraldehyde-3-phosphate glycolaldehyde transferase, EC 2.2.1.1
   Glyceraldehyde3-phosphate + 6-O-phosphonato-beta-D-fructofuranose ⇌ D-Xylulose5-phosphate + D-Erythrose4-phosphate  (cytosol)
   Genes: MAHDIM_09155

16. sedoheptulose-7-phosphate:D-glyceraldehyde-3-phosphate glycolaldehydetransferase, EC 2.2.1.1
   Aminofructose 6-phosphate + alpha-D-Ribose 5-phosphate ⇌ Sedoheptulose7-phosphate + Iminoerythrose 4-phosphate  (cytosol)
   Genes: MAHDIM_09155

17. D-Sedoheptulose-7-phosphate:thiamin diphosphate glycolaldehydetransferase, EC 2.2.1.1
   TPP + Sedoheptulose7-phosphate ⇌ 2-(1,2-Dihydroxyethyl)-TPP + alpha-D-Ribose 5-phosphate  (cytosol)
   Genes: MAHDIM_09155

18. ATP:acetate phosphotransferase, EC 2.7.2.1
   ATP + Acetate ⇌ ADP + Acetylphosphate  (cytosol)
   Genes: MAHDIM_11590 or MAHDIM_11595

19. beta-D-Glucose 6-phosphate ketol-isomerase, EC 5.3.1.9
   beta-D-Glucose 6-phosphate ⇌ D-fructose-6-phosphate  (cytosol)
   Genes: MAHDIM_12300

20. alpha-D-Glucose 6-phosphate ketol-isomerase, EC 5.3.1.9
   D-glucose-6-phosphate ⇌ beta-D-Glucose 6-phosphate  (cytosol)
   Genes: MAHDIM_12300

21. 2-phospho-D-glycerate hydro-lyase (phosphoenolpyruvate-forming), EC 4.2.1.11
   2-Phospho-D-glycerate ⇌ H2O + Phosphoenolpyruvate  (cytosol)
   Genes: MAHDIM_02005 or MAHDIM_03710

22. ATP:pyruvate 2-O-phosphotransferase, EC 2.7.1.40
   H+ + ADP + Phosphoenolpyruvate → Pyruvate + ATP  (cytosol)
   Genes: MAHDIM_07585

23. (S)-Lactate:NAD+ oxidoreductase, EC 1.1.1.27
   NAD + L-Lactate ⇌ H+ + Pyruvate + NADH  (cytosol)
   Genes: MAHDIM_02510 or MAHDIM_02850 or MAHDIM_06440 or MAHDIM_07580

24. GTP:pyruvate 2-O-phosphotransferase, EC 2.7.1.40
   H+ + Phosphoenolpyruvate + GDP → Pyruvate + GTP  (cytosol)
   Genes: MAHDIM_07585

25. CTP:pyruvate 2-O-phosphotransferase, EC 2.7.1.40
   H+ + Phosphoenolpyruvate + CDP → Pyruvate + CTP  (cytosol)
   Genes: MAHDIM_07585

26. UTP:pyruvate 2-O-phosphotransferase, EC 2.7.1.40
   H+ + UDP + Phosphoenolpyruvate → Pyruvate + UTP  (cytosol)
   Genes: MAHDIM_07585

27. ITP:pyruvate 2-O-phosphotransferase, EC 2.7.1.40
   H+ + Phosphoenolpyruvate + IDP → Pyruvate + ITP  (cytosol)
   Genes: MAHDIM_07585

28. dATP:pyruvate 2-O-phosphotransferase, EC 2.7.1.40
   H+ + Phosphoenolpyruvate + dADP → Pyruvate + dATP  (cytosol)
   Genes: MAHDIM_07585

29. dGTP:pyruvate 2-O-phosphotransferase, EC 2.7.1.40
   H+ + Phosphoenolpyruvate + dGDP → Pyruvate + dGTP  (cytosol)
   Genes: MAHDIM_07585

30. NTP:pyruvate O2-phosphotransferase, EC 2.7.1.40
   H+ + Phosphoenolpyruvate + NDP → Pyruvate + NTP  (cytosol)
   Genes: MAHDIM_07585

31. ATP:beta-D-glucose 6-phosphotransferase, EC 2.7.1.1, 2.7.1.2
   beta-D-Glucose + ATP → H+ + ADP + beta-D-Glucose 6-phosphate  (cytosol)
   Genes: MAHDIM_11645

32. 3-Mercaptolactate:NAD+ oxidoreductase, EC 1.1.1.27
   NAD + 3-Mercaptolactate ⇌ H+ + NADH + Mercaptopyruvate  (cytosol)
   Genes: MAHDIM_02510 or MAHDIM_02850 or MAHDIM_06440 or MAHDIM_07580

33. 3-Phospho-D-erythronate hydro-lyase, EC 4.2.1.11
   3-Phospho-D-erythronate ⇌ H2O + Phosphoenol-4-deoxy-3-tetrulosonate  (cytosol)
   Genes: MAHDIM_02005 or MAHDIM_03710

34. ATP:alpha-D-glucose 6-phosphotransferase, EC 2.7.1.1, 2.7.1.2
   ATP + ALPHA-D-GLUCOSE → H+ + ADP + 6-O-phosphonato-alpha-D-glucopyranose  (cytosol)
   Genes: MAHDIM_11645

35. alpha-D-Glucose 6-phosphate ketol-isomerase, EC 5.3.1.9
   6-O-phosphonato-alpha-D-glucopyranose ⇌ 6-O-phosphonato-beta-D-fructofuranose  (cytosol)
   Genes: MAHDIM_12300

36. Ribulose Phosphate 3 Epimerase, EC 5.1.3.1
   L-ribulose-5-phosphate ⇌ L-Xylulose 5-phosphate  (cytosol)
   Genes: MAHDIM_11200